AGORA2 Enterococcus faecalis ERV37: Transport, extracellular (part 1 of 2)
Organism: Enterococcus faecalis ERV37
172 reactions and 189 genes.

- 1,5-Diaminopentane [cytosol] => 1,5-Diaminopentane [extracellular space]. 1,5-Diaminopentane (cadaverine) export, no gene assigned.
- 2-Oxobutanoate [extracellular space] + H+ [extracellular space] <=> 2-Oxobutanoate [cytosol] + H+ [cytosol]. 2-Oxobutanoate transport via proton symport, reversible, no gene assigned.
- 4-Aminobenzoate [extracellular space] + H+ [extracellular space] => 4-Aminobenzoate [cytosol] + H+ [cytosol]. 4-aminobenzoic acid transport via proton symport, no gene assigned.
- 5-Fluorouracil [extracellular space] <=> 5-Fluorouracil [cytosol]. 5-Fluorouracil transport via Faciliated Diffusion, no gene assigned.
- Acetaldehyde [extracellular space] <=> Acetaldehyde [cytosol]. Acetaldehyde Reversible Transport, no gene assigned.
- N-acetyl-D-glucosamine [extracellular space] + H+ [extracellular space] => N-acetyl-D-glucosamine [cytosol] + H+ [cytosol]. N-acetylglucosamine transport via proton symport irreversible, no gene assigned.
- N-acetyl-D-glucosamine [extracellular space] + Phosphoenolpyruvate [cytosol] => N-acetyl-D-glucosamine 6-phosphate(2-) [cytosol] + Pyruvate [cytosol]. N-Acetyl-D-glucosamine transport via PEP:Pyr PTS (EC 2.7.1.69), encoded by HMPREF1333_RS15970 and (HMPREF1333_RS18245 or HMPREF1333_RS14700 or HMPREF1333_RS14705) and (HMPREF1333_RS14705 or HMPREF1333_RS14700 or HMPREF1333_RS18245) and unknown gene.
- H+ [extracellular space] + Pyruvate [extracellular space] <=> H+ [cytosol] + Pyruvate [cytosol]. Transport of Pyruvate Reversible via Proton Symport, no gene assigned.
- (R)-Acetoin [extracellular space] <=> (R)-Acetoin [cytosol]. R acetoin diffusion, no gene assigned.
- Acetate [extracellular space] <=> Acetate [cytosol]. acetate transporter, no gene assigned.
- Adenine [extracellular space] + H+ [extracellular space] => Adenine [cytosol] + H+ [cytosol]. adenine transport in via proton symport, no gene assigned.
- Adenosine [extracellular space] + H+ [extracellular space] <=> Adenosine [cytosol] + H+ [cytosol]. Adenosine Transport Cnt3, no gene assigned.
- Adenosylcobalamin [extracellular space] + ATP [cytosol] + H2O [cytosol] => Adenosylcobalamin [cytosol] + ADP [cytosol] + H+ [cytosol] + phosphate [cytosol]. Adenosylcobalamin transport via ABC system, encoded by 1134790.3.2862_56.peg.
- L-alanyl-L-aspartate [extracellular space] + ATP [cytosol] + H2O [cytosol] => ADP [cytosol] + L-alanyl-L-aspartate [cytosol] + H+ [cytosol] + phosphate [cytosol]. L-alanyl-L-aspartate transport via ABC system, encoded by (HMPREF1333_RS13630 or HMPREF1333_RS06990) or (HMPREF1333_RS13620 or HMPREF1333_RS07000) or (HMPREF1333_RS06995 or HMPREF1333_RS13635) or (HMPREF1333_RS06320 or HMPREF1333_RS09665 or HMPREF1333_RS13615 or HMPREF1333_RS05985 or HMPREF1333_RS13420 or HMPREF1333_RS13270 or HMPREF1333_RS18235 or HMPREF1333_RS10350 or HMPREF1333_RS07015 or HMPREF1333_RS09950 or HMPREF1333_RS19545 or HMPREF1333_RS10575).
- L-alanyl-L-glutamine [extracellular space] + ATP [cytosol] + H2O [cytosol] => ADP [cytosol] + L-alanyl-L-glutamine [cytosol] + H+ [cytosol] + phosphate [cytosol]. L-alanyl-L-glutamine transport via ABC system, encoded by (HMPREF1333_RS06990 or HMPREF1333_RS13630) or (HMPREF1333_RS07000 or HMPREF1333_RS13620) or (HMPREF1333_RS06995 or HMPREF1333_RS13635) or (HMPREF1333_RS10350 or HMPREF1333_RS18235 or HMPREF1333_RS09950 or HMPREF1333_RS19545 or HMPREF1333_RS07015 or HMPREF1333_RS10575 or HMPREF1333_RS13615 or HMPREF1333_RS09665 or HMPREF1333_RS06320 or HMPREF1333_RS05985 or HMPREF1333_RS13420 or HMPREF1333_RS13270).
- L-alanyl-L-glutamate [extracellular space] + ATP [cytosol] + H2O [cytosol] => ADP [cytosol] + L-alanyl-L-glutamate [cytosol] + H+ [cytosol] + phosphate [cytosol]. L-alanyl-L-glutamate transport via ABC system, encoded by (HMPREF1333_RS06990 or HMPREF1333_RS13630) or (HMPREF1333_RS07000 or HMPREF1333_RS13620) or (HMPREF1333_RS13635 or HMPREF1333_RS06995) or (HMPREF1333_RS19545 or HMPREF1333_RS09950 or HMPREF1333_RS07015 or HMPREF1333_RS10350 or HMPREF1333_RS18235 or HMPREF1333_RS10575 or HMPREF1333_RS05985 or HMPREF1333_RS13615 or HMPREF1333_RS06320 or HMPREF1333_RS09665 or HMPREF1333_RS13270 or HMPREF1333_RS13420).
- L-alanylglycine [extracellular space] + ATP [cytosol] + H2O [cytosol] => ADP [cytosol] + L-alanylglycine [cytosol] + H+ [cytosol] + phosphate [cytosol]. L-alanylglycine transport via ABC system, encoded by (HMPREF1333_RS13630 or HMPREF1333_RS06990) or (HMPREF1333_RS07000 or HMPREF1333_RS13620) or (HMPREF1333_RS13635 or HMPREF1333_RS06995) or (HMPREF1333_RS07015 or HMPREF1333_RS19545 or HMPREF1333_RS09950 or HMPREF1333_RS18235 or HMPREF1333_RS10350 or HMPREF1333_RS10575 or HMPREF1333_RS05985 or HMPREF1333_RS09665 or HMPREF1333_RS06320 or HMPREF1333_RS13615 or HMPREF1333_RS13270 or HMPREF1333_RS13420).
- L-alanyl-L-histidine [extracellular space] + ATP [cytosol] + H2O [cytosol] => ADP [cytosol] + L-alanyl-L-histidine [cytosol] + H+ [cytosol] + phosphate [cytosol]. L-alanyl-L-histidine transport via ABC system, encoded by (HMPREF1333_RS06990 or HMPREF1333_RS13630) or (HMPREF1333_RS07000 or HMPREF1333_RS13620) or (HMPREF1333_RS06995 or HMPREF1333_RS13635) or (HMPREF1333_RS13420 or HMPREF1333_RS13270 or HMPREF1333_RS06320 or HMPREF1333_RS09665 or HMPREF1333_RS13615 or HMPREF1333_RS05985 or HMPREF1333_RS10575 or HMPREF1333_RS18235 or HMPREF1333_RS10350 or HMPREF1333_RS07015 or HMPREF1333_RS19545 or HMPREF1333_RS09950).
- L-alanyl-L-leucine [extracellular space] + ATP [cytosol] + H2O [cytosol] => ADP [cytosol] + L-alanyl-L-leucine [cytosol] + H+ [cytosol] + phosphate [cytosol]. L-alanyl-L-leucine transport via ABC system, encoded by (HMPREF1333_RS13630 or HMPREF1333_RS06990) or (HMPREF1333_RS07000 or HMPREF1333_RS13620) or (HMPREF1333_RS13635 or HMPREF1333_RS06995) or (HMPREF1333_RS05985 or HMPREF1333_RS09665 or HMPREF1333_RS06320 or HMPREF1333_RS13615 or HMPREF1333_RS13270 or HMPREF1333_RS13420 or HMPREF1333_RS07015 or HMPREF1333_RS19545 or HMPREF1333_RS09950 or HMPREF1333_RS18235 or HMPREF1333_RS10350 or HMPREF1333_RS10575).
- L-alanine [extracellular space] <=> L-alanine [cytosol]. Transport of Alanine via Pat4, encoded by 1134790.3.949.peg.
- L-alanyl-L-threonine [extracellular space] + ATP [cytosol] + H2O [cytosol] => ADP [cytosol] + L-alanyl-L-threonine [cytosol] + H+ [cytosol] + phosphate [cytosol]. L-alanyl-L-threonine transport via ABC system, encoded by (HMPREF1333_RS06990 or HMPREF1333_RS13630) or (HMPREF1333_RS07000 or HMPREF1333_RS13620) or (HMPREF1333_RS13635 or HMPREF1333_RS06995) or (HMPREF1333_RS13270 or HMPREF1333_RS13420 or HMPREF1333_RS05985 or HMPREF1333_RS06320 or HMPREF1333_RS09665 or HMPREF1333_RS13615 or HMPREF1333_RS10575 or HMPREF1333_RS07015 or HMPREF1333_RS19545 or HMPREF1333_RS09950 or HMPREF1333_RS18235 or HMPREF1333_RS10350).
- Allantoin [extracellular space] + H+ [extracellular space] <=> Allantoin [cytosol] + H+ [cytosol]. Allatoin transport in via proton symport, encoded by HMPREF1333_RS14345 or (WP_002383318.1 or HMPREF1333_RS09070).
- Arbutin [extracellular space] + Phosphoenolpyruvate [cytosol] => Arbutin 6-phosphate [cytosol] + Pyruvate [cytosol]. arbutin transport via PEP:Pyr PTS, encoded by (HMPREF1333_RS18675 or HMPREF1333_RS11590 or HMPREF1333_RS09450) and unknown gene and (HMPREF1333_RS18675 or HMPREF1333_RS11590 or HMPREF1333_RS09450) and (HMPREF1333_RS09450 or HMPREF1333_RS11590 or HMPREF1333_RS18675) and HMPREF1333_RS15970.
- L-arabinose [extracellular space] + ATP [cytosol] + H2O [cytosol] => ADP [cytosol] + L-arabinose [cytosol] + H+ [cytosol] + phosphate [cytosol]. L-arabinose transport via ABC system (EC 3.6.3.17), encoded by (HMPREF1333_RS04900 and HMPREF1333_RS04910 and HMPREF1333_RS04905) or HMPREF1333_RS06860.
- L-arginine [extracellular space] + ATP [cytosol] + H2O [cytosol] => ADP [cytosol] + L-arginine [cytosol] + H+ [cytosol] + phosphate [cytosol]. L-arginine transport via ABC system (EC 3.6.3.21), encoded by 1134790.3.619_30.peg.
- L-arginine [extracellular space] + Ornithine [cytosol] <=> L-arginine [cytosol] + Ornithine [extracellular space]. Y+Lat2 Utilized Transport, encoded by 1134790.3.2436.peg.
- L-arginine [extracellular space] + H+ [extracellular space] => L-arginine [cytosol] + H+ [cytosol]. L arginine transport in via proton symport, no gene assigned.
- Arsenobetaine [extracellular space] + ATP [cytosol] + H2O [cytosol] => ADP [cytosol] + Arsenobetaine [cytosol] + H+ [cytosol] + phosphate [cytosol]. arsenobetaine transport in via ABC system, encoded by HMPREF1333_RS11395 and HMPREF1333_RS11400 and HMPREF1333_RS11395.
- L-asparagine [extracellular space] + H+ [extracellular space] <=> L-asparagine [cytosol] + H+ [cytosol]. L-asparagine reversible transport via proton symport, no gene assigned.
- L-aspartate [extracellular space] + H+ [extracellular space] <=> L-aspartate [cytosol] + H+ [cytosol]. L-aspartate reversible transport via proton symport, no gene assigned.
- calcium(2+) [extracellular space] + H+ [cytosol] => calcium(2+) [cytosol] + H+ [extracellular space]. Calcium transport via proton antiport, irreversible, no gene assigned.
- ATP [cytosol] + Cob(I)alamin [extracellular space] + H2O [cytosol] => ADP [cytosol] + Cob(I)alamin [cytosol] + H+ [cytosol] + phosphate [cytosol]. Cob(1)alamin transport via ABC system (EC 3.6.3.33), encoded by HMPREF1333_RS18820 and HMPREF1333_RS18825 and unknown gene and HMPREF1333_RS18830.
- ATP [cytosol] + Cob(II)alamin [extracellular space] + H2O [cytosol] => ADP [cytosol] + Cob(II)alamin [cytosol] + H+ [cytosol] + phosphate [cytosol]. Cob(II)alamin transport via ABC system, encoded by HMPREF1333_RS18825 and HMPREF1333_RS18820 and HMPREF1333_RS18830.
- ATP [cytosol] + Cadmium [cytosol] + H2O [cytosol] => ADP [cytosol] + Cadmium [extracellular space] + H+ [cytosol] + phosphate [cytosol]. cadmium transport out via ABC system (EC 3.6.3.3, 3.6.3.46), encoded by HMPREF1333_RS15745 or HMPREF1333_RS11470 or HMPREF1333_RS17675.
- cellobiose [extracellular space] + Phosphoenolpyruvate [cytosol] => 6-Phospho-beta-D-glucosyl-(1,4)-D-glucose [cytosol] + Pyruvate [cytosol]. cellobiose transport via PEPPyr PTS, encoded by ((HMPREF1333_RS09825 or HMPREF1333_RS08600 or HMPREF1333_RS04290 or HMPREF1333_RS18305 or HMPREF1333_RS09555 or HMPREF1333_RS13945 or HMPREF1333_RS04320 or HMPREF1333_RS11970 or HMPREF1333_RS16505) and (HMPREF1333_RS04315 or HMPREF1333_RS13940)) or (HMPREF1333_RS13950 or HMPREF1333_RS08605 or HMPREF1333_RS04310 or HMPREF1333_RS19440).
- ATP [cytosol] + L-cysteinylglycine [extracellular space] + H2O [cytosol] => ADP [cytosol] + L-cysteinylglycine [cytosol] + H+ [cytosol] + phosphate [cytosol]. L-cysteinylglycine transport via ABC system, encoded by (HMPREF1333_RS13630 or HMPREF1333_RS06990) or (HMPREF1333_RS07000 or HMPREF1333_RS13620) or (HMPREF1333_RS06995 or HMPREF1333_RS13635) or (HMPREF1333_RS05985 or HMPREF1333_RS06320 or HMPREF1333_RS09665 or HMPREF1333_RS13615 or HMPREF1333_RS13270 or HMPREF1333_RS13420 or HMPREF1333_RS07015 or HMPREF1333_RS19545 or HMPREF1333_RS09950 or HMPREF1333_RS18235 or HMPREF1333_RS10350 or HMPREF1333_RS10575).
- ATP [cytosol] + Choline [extracellular space] + H2O [cytosol] => ADP [cytosol] + Choline [cytosol] + H+ [cytosol] + phosphate [cytosol]. choline transport via ABC system, encoded by HMPREF1333_RS06605 and HMPREF1333_RS06600 and HMPREF1333_RS06615 and HMPREF1333_RS06610.
- ATP [cytosol] + Choline sulfate [extracellular space] + H2O [cytosol] => ADP [cytosol] + Choline sulfate [cytosol] + H+ [cytosol] + phosphate [cytosol]. Choline ABC transport, encoded by HMPREF1333_RS06605 and HMPREF1333_RS06615 and HMPREF1333_RS06610 and HMPREF1333_RS06600.
- Citrate [extracellular space] + H+ [extracellular space] => Citrate [cytosol] + H+ [cytosol]. citrate transport in via proton symport, no gene assigned.
- CO2 [extracellular space] <=> CO2 [cytosol]. CO2 Transporter via Diffusion, no gene assigned.
- Co2+ [cytosol] <=> Co2+ [extracellular space]. cobalt transport in/out via permease (no H+), encoded by HMPREF1333_RS04160.
- ATP [cytosol] + L-Carnitine [extracellular space] + H2O [cytosol] => ADP [cytosol] + L-Carnitine [cytosol] + H+ [cytosol] + phosphate [cytosol]. L-carnitine transport via ABC system, encoded by HMPREF1333_RS06605 and HMPREF1333_RS06615 and HMPREF1333_RS06610 and HMPREF1333_RS06600.
- cytosine [extracellular space] + H+ [extracellular space] => cytosine [cytosol] + H+ [cytosol]. cytosine transport in via proton symport, encoded by (unknown gene and WP_002383146.1) or HMPREF1333_RS14345.
- ATP [cytosol] + crotonobetaine [extracellular space] + H2O [cytosol] => ADP [cytosol] + crotonobetaine [cytosol] + H+ [cytosol] + phosphate [cytosol]. Crotono-betaine ABC transport, encoded by HMPREF1333_RS11400 and HMPREF1333_RS11395 and HMPREF1333_RS11395.
- L-cysteine [extracellular space] + H+ [extracellular space] <=> L-cysteine [cytosol] + H+ [cytosol]. L-cysteine reversible transport via proton symport, no gene assigned.
- ATP [cytosol] + Gemcitabine [extracellular space] + H2O [cytosol] => ADP [cytosol] + Gemcitabine [cytosol] + H+ [cytosol] + phosphate [cytosol]. Gemcitabine (2,2-difluorodeoxycytidine) Purine nucleoside ABC transporter, encoded by 1134790.3.2512_22.peg or 1134790.3.2513_22.peg or 1134790.3.2514_23.peg or 1134790.3.2515_24.peg or 1134790.3.2516_25.peg.
- 2,2-Difluorodeoxyuridine [cytosol] => 2,2-Difluorodeoxyuridine [extracellular space]. 2,2-Difluorodeoxyuridine export, encoded by 1134790.3.2512_22.peg or 1134790.3.2513_22.peg or 1134790.3.2514_23.peg or 1134790.3.2515_24.peg or 1134790.3.2516_25.peg.
- L-dopa [extracellular space] + Dopamine [cytosol] <=> L-dopa [cytosol] + Dopamine [extracellular space]. L-Dopa/Dopamine antiport, encoded by 1134790.3.332.peg.
- L-dopa [extracellular space] + Dopamine [cytosol] + H+ [cytosol] + Sodium [extracellular space] <=> L-dopa [cytosol] + Dopamine [extracellular space] + H+ [extracellular space] + Sodium [cytosol]. L-Dopa/Dopamine antiport via Na+ and proton, encoded by 1134790.3.333.peg.
- ATP [cytosol] + 2-deoxy-D-ribose [extracellular space] + H2O [cytosol] => ADP [cytosol] + 2-deoxy-D-ribose [cytosol] + H+ [cytosol] + phosphate [cytosol]. Deoxyribose transport via ABC system, encoded by unknown gene and HMPREF1333_RS09315 and unknown genes.
- H+ [extracellular space] + D-lactate [extracellular space] <=> H+ [cytosol] + D-lactate [cytosol]. D-Lactate Transport via Proton Symport, no gene assigned.
- Ethanolamine [extracellular space] + H+ [extracellular space] => Ethanolamine [cytosol] + H+ [cytosol]. Ethanolamine transport in via proton symport, encoded by HMPREF1333_RS18730.
- Ethanol [extracellular space] + H+ [extracellular space] <=> Ethanol [cytosol] + H+ [cytosol]. ethanol reversible transport via proton symport, no gene assigned.
- 5-Fluorocytosine [extracellular space] <=> 5-Fluorocytosine [cytosol]. 5-fluorocytosine transport via Faciliated Diffusion, no gene assigned.
- ATP [cytosol] + Fe2+ [extracellular space] + H2O [cytosol] => ADP [cytosol] + Fe2+ [cytosol] + H+ [cytosol] + phosphate [cytosol]. iron (II) transport via ABC system, encoded by HMPREF1333_RS12335 or WP_002383712.1.
- ATP [cytosol] + Fe3+ [extracellular space] + H2O [cytosol] => ADP [cytosol] + Fe3+ [cytosol] + H+ [cytosol] + phosphate [cytosol]. iron (III) transport via ABC system (EC 3.6.3.30), no gene assigned.
- ATP [cytosol] + Ferrichrome [extracellular space] + H2O [cytosol] => ADP [cytosol] + Ferrichrome [cytosol] + H+ [cytosol] + phosphate [cytosol]. Ferrichrome transport via ABC module, encoded by (HMPREF1333_RS13265 and HMPREF1333_RS13260 and (HMPREF1333_RS13250 or HMPREF1333_RS13255)) or unknown genes and HMPREF1333_RS17095).
- ATP [cytosol] + Folate [cytosol] + H2O [cytosol] => ADP [cytosol] + Folate [extracellular space] + H+ [cytosol] + phosphate [cytosol]. Folate Transport by ABCa11, encoded by 1134790.3.572_25.peg.
- Folate [cytosol] => Folate [extracellular space]. Folate secretion, no gene assigned.
- Formate [extracellular space] + H+ [extracellular space] <=> Formate [cytosol] + H+ [cytosol]. formate transport in via proton symport, encoded by HMPREF1333_RS13315 or HMPREF1333_RS17605.
- D-Fructose [extracellular space] + Phosphoenolpyruvate [cytosol] => D-Fructose 1-phosphate [cytosol] + Pyruvate [cytosol]. D-fructose transport via PEP:Pyr PTS, encoded by HMPREF1333_RS15940 and HMPREF1333_RS15970 and HMPREF1333_RS15940 and unknown gene and HMPREF1333_RS15940.
- D-Fructose [extracellular space] <=> D-Fructose [cytosol]. Transport of D-Fructose via Uniport, no gene assigned.
- galactitol [extracellular space] + Phosphoenolpyruvate [cytosol] => Galactitol 1-phosphate [cytosol] + Pyruvate [cytosol]. Galactitol transport via PEP:Pyr PTS, encoded by HMPREF1333_RS15970 and unknown genes.
- ATP [cytosol] + D-Galactose [extracellular space] + H2O [cytosol] => ADP [cytosol] + D-Galactose [cytosol] + H+ [cytosol] + phosphate [cytosol]. D-galactose transport via ABC system (EC 3.6.3.17), no gene assigned.
- D-Galactose [extracellular space] <=> D-Galactose [cytosol]. Galactose Transport (Uniport), no gene assigned.
- D-Glucosamine [extracellular space] + Phosphoenolpyruvate [cytosol] => D-Glucosamine 6-phosphate [cytosol] + Pyruvate [cytosol]. D-glucosamine transport via PEP:Pyr PTS, encoded by HMPREF1333_RS15970 and unknown gene.
- ATP [cytosol] + gamma-butyrobetaine [extracellular space] + H2O [cytosol] => ADP [cytosol] + gamma-butyrobetaine [cytosol] + H+ [cytosol] + phosphate [cytosol]. gbbtn[c] ABC transport, encoded by HMPREF1333_RS11395 and HMPREF1333_RS11400 and HMPREF1333_RS11395.
- D-gluconate [extracellular space] + H+ [extracellular space] <=> D-gluconate [cytosol] + H+ [cytosol]. D-gluconate transport via proton symport, reversible, no gene assigned.
- ATP [cytosol] + D-glucose [extracellular space] + H2O [cytosol] => ADP [cytosol] + D-glucose [cytosol] + H+ [cytosol] + phosphate [cytosol]. D-glucose transport via ABC system (EC 3.6.3.17), encoded by (HMPREF1333_RS04905 and HMPREF1333_RS04900 and HMPREF1333_RS04910) or HMPREF1333_RS06860.
- D-glucose [extracellular space] + Phosphoenolpyruvate [cytosol] => D-Glucose 6-phosphate [cytosol] + Pyruvate [cytosol]. D-glucose transport via PEP:Pyr PTS, encoded by (unknown gene and HMPREF1333_RS12725 and unknown genes and HMPREF1333_RS15970 and unknown gene and HMPREF1333_RS12725 and unknown gene) or ((HMPREF1333_RS06170 or HMPREF1333_RS04010) and (HMPREF1333_RS06170 or HMPREF1333_RS04010)).
- ATP [cytosol] + L-glutamine [extracellular space] + H2O [cytosol] => ADP [cytosol] + L-glutamine [cytosol] + H+ [cytosol] + phosphate [cytosol]. L-glutamine transport via ABC system (EC 3.6.3.21), encoded by 1134790.3.2896_24.peg.
- L-glutamate [extracellular space] + H+ [extracellular space] <=> L-glutamate [cytosol] + H+ [cytosol]. L-glutamate transport via proton symport, reversible, encoded by HMPREF1333_RS10795.
- ATP [cytosol] + Glycyl-L-asparagine [extracellular space] + H2O [cytosol] => ADP [cytosol] + Glycyl-L-asparagine [cytosol] + H+ [cytosol] + phosphate [cytosol]. Glycyl-L-asparagine transport via ABC system, encoded by (HMPREF1333_RS06990 or HMPREF1333_RS13630) or (HMPREF1333_RS13620 or HMPREF1333_RS07000) or (HMPREF1333_RS13635 or HMPREF1333_RS06995) or (HMPREF1333_RS18235 or HMPREF1333_RS10350 or HMPREF1333_RS07015 or HMPREF1333_RS09950 or HMPREF1333_RS19545 or HMPREF1333_RS10575 or HMPREF1333_RS06320 or HMPREF1333_RS09665 or HMPREF1333_RS13615 or HMPREF1333_RS05985 or HMPREF1333_RS13420 or HMPREF1333_RS13270).
- ATP [cytosol] + Glycyl-L-aspartate [extracellular space] + H2O [cytosol] => ADP [cytosol] + Glycyl-L-aspartate [cytosol] + H+ [cytosol] + phosphate [cytosol]. Glycyl-L-aspartate transport via ABC system, encoded by (HMPREF1333_RS06990 or HMPREF1333_RS13630) or (HMPREF1333_RS13620 or HMPREF1333_RS07000) or (HMPREF1333_RS06995 or HMPREF1333_RS13635) or (HMPREF1333_RS10575 or HMPREF1333_RS07015 or HMPREF1333_RS09950 or HMPREF1333_RS19545 or HMPREF1333_RS18235 or HMPREF1333_RS10350 or HMPREF1333_RS13270 or HMPREF1333_RS13420 or HMPREF1333_RS05985 or HMPREF1333_RS09665 or HMPREF1333_RS06320 or HMPREF1333_RS13615).
- ATP [cytosol] + glycine betaine [extracellular space] + H2O [cytosol] => ADP [cytosol] + glycine betaine [cytosol] + H+ [cytosol] + phosphate [cytosol]. Glycine betaine transport via ABC system, encoded by (HMPREF1333_RS11395 and HMPREF1333_RS11400 and HMPREF1333_RS11395) or HMPREF1333_RS16175 or HMPREF1333_RS16170 or HMPREF1333_RS11400.
- ATP [cytosol] + Gly-Cys [extracellular space] + H2O [cytosol] => ADP [cytosol] + Gly-Cys [cytosol] + H+ [cytosol] + phosphate [cytosol]. Gly-Cys ABC transporter, encoded by (HMPREF1333_RS06990 or HMPREF1333_RS13630) or (HMPREF1333_RS13620 or HMPREF1333_RS07000) or (HMPREF1333_RS06995 or HMPREF1333_RS13635) or (HMPREF1333_RS10350 or HMPREF1333_RS18235 or HMPREF1333_RS09950 or HMPREF1333_RS19545 or HMPREF1333_RS07015 or HMPREF1333_RS10575 or HMPREF1333_RS13615 or HMPREF1333_RS09665 or HMPREF1333_RS06320 or HMPREF1333_RS05985 or HMPREF1333_RS13420 or HMPREF1333_RS13270).
- Glycerol [cytosol] <=> Glycerol [extracellular space]. Glycerol Transport via Channel, encoded by WP_002357197.1 or HMPREF1333_RS15300 or HMPREF1333_RS16395.
- ATP [cytosol] + Glycyl-L-glutamine [extracellular space] + H2O [cytosol] => ADP [cytosol] + Glycyl-L-glutamine [cytosol] + H+ [cytosol] + phosphate [cytosol]. Glycyl-L-glutamine transport via ABC system, encoded by (HMPREF1333_RS13630 or HMPREF1333_RS06990) or (HMPREF1333_RS13620 or HMPREF1333_RS07000) or (HMPREF1333_RS13635 or HMPREF1333_RS06995) or (HMPREF1333_RS09665 or HMPREF1333_RS06320 or HMPREF1333_RS13615 or HMPREF1333_RS05985 or HMPREF1333_RS13420 or HMPREF1333_RS13270 or HMPREF1333_RS18235 or HMPREF1333_RS10350 or HMPREF1333_RS07015 or HMPREF1333_RS19545 or HMPREF1333_RS09950 or HMPREF1333_RS10575).
- ATP [cytosol] + Glycyl-L-glutamate [extracellular space] + H2O [cytosol] => ADP [cytosol] + Glycyl-L-glutamate [cytosol] + H+ [cytosol] + phosphate [cytosol]. Glycyl-L-glutamate transport via ABC system, encoded by (HMPREF1333_RS06990 or HMPREF1333_RS13630) or (HMPREF1333_RS13620 or HMPREF1333_RS07000) or (HMPREF1333_RS06995 or HMPREF1333_RS13635) or (HMPREF1333_RS10575 or HMPREF1333_RS10350 or HMPREF1333_RS18235 or HMPREF1333_RS19545 or HMPREF1333_RS09950 or HMPREF1333_RS07015 or HMPREF1333_RS13420 or HMPREF1333_RS13270 or HMPREF1333_RS13615 or HMPREF1333_RS06320 or HMPREF1333_RS09665 or HMPREF1333_RS05985).
- Glycylleucine [extracellular space] + H+ [extracellular space] => Glycylleucine [cytosol] + H+ [cytosol]. Transport of Glycylleucine by the Apical Pept1 Amino Acid Transporters, encoded by (HMPREF1333_RS06990 or HMPREF1333_RS13630) or (HMPREF1333_RS07000 or HMPREF1333_RS13620) or (HMPREF1333_RS13635 or HMPREF1333_RS06995) or (HMPREF1333_RS13615 or HMPREF1333_RS06320 or HMPREF1333_RS09665 or HMPREF1333_RS05985 or HMPREF1333_RS13420 or HMPREF1333_RS13270 or HMPREF1333_RS10350 or HMPREF1333_RS18235 or HMPREF1333_RS19545 or HMPREF1333_RS09950 or HMPREF1333_RS07015 or HMPREF1333_RS10575).